AGORA2 Clostridium innocuum 2959, a genome-scale metabolic model of Clostridium innocuum 2959: subsystems with one or two reactions

- D-arabino-6-Phospho-hex-3-ulose ⇌ D-Fructose 6-phosphate in the cytosol. 6-phospho-3-hexuloisomerase (EC 5.3.1.27), encoded by g.32468.CDS.4050 or g.32468.CDS.747 or g.32468.CDS.25.
Subsystem: Methane metabolism

- (2-Aminoethyl)phosphonate + Pyruvate → L-alanine + Phosphonoacetaldehyde in the cytosol. 2 aminoethylphosphonate pyruvate transaminase (EC 2.6.1.37), encoded by g.32468.CDS.1349.
Subsystem: Phosphonate and phosphinate metabolism

- L-ascorbate-6-phosphate + Water → 3-keto-L-gulonate-6-phosphate + proton in the cytosol. L-ascorbate 6-phosphate lactonase (EC 3.1.1.-), encoded by g.32468.CDS.1706.
- D-Galactarate → 5-Dehydro-4-deoxy-D-glucarate + Water in the cytosol. galactarate dehydratase (EC 4.2.1.42), encoded by g.32468.CDS.425.
Subsystem: Ascorbate and aldarate metabolism

- Holocarboxylase (biotin covalent bound to Lys residue of apoC) + ATP + Bicarbonate → ADP + Carboxybiotin-carboxyl-carrier protein + proton + hydrogenphosphate in the cytosol. biotin-carboxyl-carrier-protein:carbon-dioxide ligase (ADP-forming), encoded by g.32468.CDS.2986 and g.32468.CDS.4640 and unknown gene and g.32468.CDS.4795.
Subsystem: Biotin metabolism

- 2-Carboxy-2,5-dihydro-5-oxofuran-2-acetate + proton → 5-Oxo-4,5-dihydrofuran-2-acetate + Carbon dioxide in the cytosol. 4-carboxymuconolactone decarboxylase (EC 4.1.1.44), encoded by g.32468.CDS.347.
Subsystem: Benzoate degradation

- Gemcitabine + Water + proton → 2,2-Difluorodeoxyuridine + Ammonium in the cytosol. Cytidine Deaminase (Gemcitabine), encoded by 999413.4.3673.peg.
Subsystem: Drug metabolism

- dTTP + D-Glucose 1-phosphate + proton → dTDP-glucose(2-) + Diphosphate in the cytosol. Glucose-1-Phosphate Thymidylyltransferase (EC 2.7.7.24), encoded by g.32468.CDS.235 or g.32468.CDS.903.
- dTDP-glucose(2-) → dTDP-4-dehydro-6-deoxy-alpha-D-glucose(2-) + Water in the cytosol. DTDPglucose 4, 6-Dehydratase (EC 4.2.1.46), encoded by g.32468.CDS.425.
Subsystem: Nucleotide sugar metabolism

- L-Glutamyl-tRNA(Glu) + proton + Nicotinamide adenine dinucleotide phosphate - reduced → L-Glutamate 1-semialdehyde + Nicotinamide adenine dinucleotide phosphate + tRNA (Glu) in the cytosol. glutamyl-tRNA reductase (EC 1.2.1.70), encoded by g.32468.CDS.3088.
- ATP + L-glutamate + tRNA (Glu) → AMP + L-Glutamyl-tRNA(Glu) + Diphosphate in the cytosol. Glutamyl-tRNA synthetase (EC 6.1.1.17), encoded by g.32468.CDS.3296.
Subsystem: tRNA Charging

- Carbon dioxide + Water ⇌ proton + Bicarbonate in the cytosol. Carboxylic Acid Dissociation (EC 4.2.1.1), encoded by g.32468.CDS.4263.
Subsystem: Miscellaneous

- Water + Isochorismate → 2,3-Dihydro-2,3-dihydroxybenzoate + Pyruvate in the cytosol. isochorismatase (EC 3.3.2.1), encoded by g.32468.CDS.3968 or g.32468.CDS.2550.
Subsystem: Biosynthesis of siderophore group nonribosomal peptides

- CTP + 3-Deoxy-D-manno-2-octulosonate → CMP-3-deoxy-D-manno-octulosonate + Diphosphate in the cytosol. 3-deoxy-manno-octulosonate cytidylyltransferase (EC 2.7.7.38), encoded by g.32468.CDS.3055.
- dTDP-4-dehydro-6-deoxy-L-mannose(2-) + proton + Nicotinamide adenine dinucleotide phosphate - reduced ⇌ dTDP-L-rhamnose + Nicotinamide adenine dinucleotide phosphate in the cytosol. dTDP-4-dehydrorhamnose reductase, reversible (EC 1.1.1.133), encoded by g.32468.CDS.2828 or g.32468.CDS.2828.
Subsystem: Lipopolysaccharide biosynthesis

- ATP + (R)-mevalonate → (R)-5-phosphonatomevalonate(3-) + ADP + proton in the cytosol. Mevalonate Kinase (ATP) Cytosol, encoded by g.32468.CDS.1432.
Subsystem: Squalene and cholesterol synthesis

- GT1b + Water → N-acetylneuraminate + GD1b in the cytosol. Sialidase, Cytosol (Neu2), encoded by g.32468.CDS.2526 or g.32468.CDS.1881 or g.32468.CDS.1821 or g.32468.CDS.2665 or g.32468.CDS.1374 or g.32468.CDS.2466 or g.32468.CDS.1899 or g.32468.CDS.963 or g.32468.CDS.976.
Subsystem: O-glycan degradation

- Water + Phosphonoacetaldehyde → Acetaldehyde + hydrogenphosphate in the cytosol. phosphonoacetaldehyde hydrolase (EC 3.11.1.1), encoded by g.32468.CDS.1820.
Subsystem: Aminophosphonate metabolism

- Water + Diphosphate → proton + 2 hydrogenphosphate in the cytosol. Inorganic Diphosphatase (EC 3.6.1.1), encoded by g.32468.CDS.2240 or g.32468.CDS.1731.
Subsystem: Oxidative phosphorylation

- Nicotinamide adenine dinucleotide + All-trans-Retinol ⇌ proton + Nicotinamide adenine dinucleotide - reduced + All-trans-Retinal in the cytosol. Retinol Dehydrogenase (All-Trans) (EC 1.1.1.1, 1.1.1.105), encoded by g.32468.CDS.1060 or g.32468.CDS.4967.
Subsystem: Vitamin A metabolism

- Water + Sedoheptulose 1,7-bisphosphate → hydrogenphosphate + Sedoheptulose 7-phosphate in the cytosol. Sedoheptulose 1,7-bisphosphate 1-phosphohydrolase, encoded by g.32468.CDS.364 or g.32468.CDS.1702 or g.32468.CDS.2329 or g.32468.CDS.3046 or g.32468.CDS.2998 or g.32468.CDS.1407.
Subsystem: Carbon fixation in photosynthetic organisms

- Water + Se-Adenosylselenohomocysteine → Adenosine + Selenohomocysteine in the cytosol. Se-Adenosylselenohomocysteine Hydrolase (EC 3.3.1.1), encoded by g.32468.CDS.2550 or g.32468.CDS.3968.
Subsystem: Selenoamino acid metabolism

- Naphthyl-2-methyl-succinic acid + Succinyl-CoA ⇌ Naphthyl-2-methyl-succinyl-CoA + Succinate in the cytosol. Acetyl-CoA:acetoacetyl-CoA transferase, alpha subunit (EC 2.8.3.8) (EC 2.8.3.-), encoded by (g.32468.CDS.385 or g.32468.CDS.4998) and unknown gene.
Subsystem: Naphthalene degradation

- 2 proton + 2 superoxide → Hydrogen peroxide + O2 in the cytosol. Superoxide Dismutase (EC 1.15.1.1), encoded by g.32468.CDS.1928.
- Hydrogen peroxide + Reduced thioredoxin → 2 Water + Oxidized thioredoxin in the cytosol. hydrogen peroxide reductase (thioredoxin) (EC 1.11.1.7), encoded by g.32468.CDS.133 or g.32468.CDS.2160 or g.32468.CDS.2767 or g.32468.CDS.2728.
Subsystem: ROS detoxification

- 3beta-hydroxyandrost-5-en-17-one 3-sulfate(1-) + Water → 3beta-hydroxyandrost-5-en-17-one + proton + sulfate in the cytosol. Steryl-Sulfatase (EC 3.1.6.2), encoded by g.32468.CDS.3078.
Subsystem: Steroid metabolism

- Water + Peptide-L-methionine + Oxidized thioredoxin ⇌ Peptide-L-methionine (R)-S-oxide + Reduced thioredoxin in the cytosol. Peptide-methionine thioredoxin-disulfide S-oxidoreductase, encoded by g.32468.CDS.1308 or g.32468.CDS.31.
Subsystem: Others

- ATP + D-glycerate → 3-Phospho-D-glycerate + ADP + proton in the cytosol. ATP:(R)-Glycerate 3-Phosphotransferase Ec:2.7.1.31, encoded by g.32468.CDS.2881 or g.32468.CDS.829.
Subsystem: Unassigned

- Nicotinamide adenine dinucleotide + 5beta-cholestane-3alpha,7alpha,26-triol ⇌ proton + Nicotinamide adenine dinucleotide - reduced + 3alpha,7alpha-dihydroxy-5beta-cholestan-26-al in the cytosol. Alcohol Dehydrogenase Bile Acid Biosynthesis, encoded by g.32468.CDS.4967 or g.32468.CDS.1060.
Subsystem: Bile acid synthesis